# Metabolic pathways - Crocuta crocuta (spotted hyena) (part 3 of 11)
KEGG pathway ccru01100
Organism: Crocuta crocuta (spotted hyena) (Eukaryotes > Animals > Mammals > Carnivora)
Derived from the reference map by orthology, which does not show that the pathway is active here.
Only part of this genome's gene assignments is listed here.

## Methionine degradation (module M00035, complete in this genome)
(1) L-Methionine <=> S-Adenosyl-L-methionine. Orthophosphate + Diphosphate + S-Adenosyl-L-methionine <=> ATP + L-Methionine + H2O (R00177, EC 2.5.1.6). Catalysed by S-adenosylmethionine synthetase: MAT1A (144216956), MAT2A (144221454), MAT2B (144230088).
(2) S-Adenosyl-L-methionine <=> S-Adenosyl-L-homocysteine. S-Adenosyl-L-methionine + DNA cytosine <=> S-Adenosyl-L-homocysteine + 5-Methylcytosine in DNA (R04858, EC 2.1.1.37). Catalysed by DNA (cytosine-5)-methyltransferase 1: DNMT1 (144234603); DNA (cytosine-5)-methyltransferase 3: DNMT3A (144239923).
(3) S-Adenosyl-L-homocysteine <=> L-Homocysteine. S-Adenosyl-L-homocysteine + H2O <=> Adenosine + L-Homocysteine (R00192, EC 3.13.2.1). Catalysed by adenosylhomocysteinase: AHCYL1 (144232752), AHCY (144235726), AHCYL2 (144237063).
(4) L-Serine + L-Homocysteine <=> L-Cystathionine. L-Serine + L-Homocysteine <=> L-Cystathionine + H2O (R01290, EC 4.2.1.22). Catalysed by cystathionine beta-synthase: CBS (144224418).

## Inositol phosphate metabolism, PI=> PIP2 => Ins(1,4,5)P3 => Ins(1,3,4,5)P4 (module M00130, complete in this genome)
(1) 1-Phosphatidyl-D-myo-inositol <=> 1-Phosphatidyl-1D-myo-inositol 4-phosphate. ATP + 1-Phosphatidyl-D-myo-inositol <=> ADP + 1-Phosphatidyl-1D-myo-inositol 4-phosphate (R03361, EC 2.7.1.67). Catalysed by phosphatidylinositol 4-kinase A: PI4KA (144216541); phosphatidylinositol 4-kinase B: PI4KB (144238749).
(2) 1-Phosphatidyl-1D-myo-inositol 4-phosphate <=> 1-Phosphatidyl-D-myo-inositol 4,5-bisphosphate. ATP + 1-Phosphatidyl-1D-myo-inositol 4-phosphate <=> ADP + 1-Phosphatidyl-D-myo-inositol 4,5-bisphosphate (R03469, EC 2.7.1.68). Catalysed by 1-phosphatidylinositol-4-phosphate 5-kinase: PIP5K1C (144217851), PIP5K1B (144227698), PIP5K1A (144238688).
(3) 1-Phosphatidyl-D-myo-inositol 4,5-bisphosphate <=> D-myo-Inositol 1,4,5-trisphosphate. 1-Phosphatidyl-D-myo-inositol 4,5-bisphosphate + H2O <=> D-myo-Inositol 1,4,5-trisphosphate + 1,2-Diacyl-sn-glycerol (R03435, EC 3.1.4.11). Catalysed by phosphatidylinositol phospholipase C, gamma-1: PLCG1 (144243748); phosphatidylinositol phospholipase C, delta: PLCD3 (144217971), PLCD4 (144218660), PLCD1 (144239837); phosphatidylinositol phospholipase C, beta: PLCB1 (144219189), PLCB4 (144219198), PLCB3 (144227830), PLCB2 (144231817); phosphatidylinositol phospholipase C, gamma-2: PLCG2 (144223356); phosphatidylinositol phospholipase C, epsilon: PLCE1 (144244373); phosphatidylinositol phospholipase C, zeta: PLCZ1 (144243376); phosphatidylinositol phospholipase C, eta: PLCH1 (144219991), PLCH2 (144231429).
(4) D-myo-Inositol 1,4,5-trisphosphate <=> 1D-myo-Inositol 1,3,4,5-tetrakisphosphate. ATP + D-myo-Inositol 1,4,5-trisphosphate <=> ADP + 1D-myo-Inositol 1,3,4,5-tetrakisphosphate (R03433, EC 2.7.1.127). Catalysed by 1D-myo-inositol-triphosphate 3-kinase: ITPKA (144231814), ITPKC (144239542), ITPKB (144244568).

## Melatonin biosynthesis, animals, tryptophan => serotonin => melatonin (module M00037, complete in this genome)
(1) L-Tryptophan <=> 5-Hydroxy-L-tryptophan. Tetrahydrobiopterin + L-Tryptophan + Oxygen <=> 5-Hydroxy-L-tryptophan + Dihydrobiopterin + H2O (R01814, EC 1.14.16.4). Catalysed by tryptophan 5-monooxygenase: TPH1 (144229091), TPH2 (144240814).
(2) 5-Hydroxy-L-tryptophan <=> Serotonin. 5-Hydroxy-L-tryptophan <=> Serotonin + CO2 (R02701, EC 4.1.1.28). Catalysed by aromatic-L-amino-acid/L-tryptophan decarboxylase: DDC.
(3) Serotonin <=> N-Acetylserotonin. Acetyl-CoA + Serotonin <=> CoA + N-Acetylserotonin (R02911, EC 2.3.1.87). Catalysed by arylalkylamine N-acetyltransferase: AANAT (144225624).
(4) N-Acetylserotonin <=> Melatonin. S-Adenosyl-L-methionine + N-Acetylserotonin <=> S-Adenosyl-L-homocysteine + Melatonin (R03130, EC 2.1.1.4). Catalysed by acetylserotonin O-methyltransferase: ASMT (144223923).

## Pentose phosphate pathway, non-oxidative phase, fructose-6P => ribose-5P (module M00007, complete in this genome)
(1) D-Fructose 6-phosphate + D-Glyceraldehyde 3-phosphate <=> D-Erythrose 4-phosphate + D-Xylulose 5-phosphate (R01067, EC 2.2.1.1). Catalysed by transketolase: TKT (144219496), TKTL2 (144222260), TKTL1 (144236015).
(2) D-Erythrose 4-phosphate + D-Fructose 6-phosphate <=> Sedoheptulose 7-phosphate + D-Glyceraldehyde 3-phosphate. Sedoheptulose 7-phosphate + D-Glyceraldehyde 3-phosphate <=> D-Erythrose 4-phosphate + D-Fructose 6-phosphate (R08575, EC 2.2.1.2). Catalysed by transaldolase: TALDO1 (144239358).
(3) Sedoheptulose 7-phosphate + D-Glyceraldehyde 3-phosphate <=> D-Ribose 5-phosphate + D-Xylulose 5-phosphate (R01641, EC 2.2.1.1). Catalysed by transketolase: TKT, TKTL2, TKTL1.
(4) D-Xylulose 5-phosphate <=> D-Ribulose 5-phosphate. Reaction R01529.
(5) D-Ribulose 5-phosphate <=> D-Ribose 5-phosphate. D-Ribose 5-phosphate <=> D-Ribulose 5-phosphate (R01056, EC 5.3.1.6). Catalysed by ribose 5-phosphate isomerase A: RPIA (144233678).

## Sulfoglycolipids biosynthesis, ceramide/1-alkyl-2-acylglycerol => sulfatide/seminolipid (module M00067, complete in this genome)
(1) N-Acylsphingosine <=> Galactosylceramide. UDP-alpha-D-galactose + N-Acylsphingosine <=> UDP + Galactosylceramide (R01500, EC 2.4.1.47). Catalysed by ceramide galactosyltransferase: UGT8 (144224154).
(2) Galactosylceramide <=> Sulfatide. 3'-Phosphoadenylyl sulfate + Galactosylceramide <=> Adenosine 3',5'-bisphosphate + Sulfatide (R04017, EC 2.8.2.11). Catalysed by galactosylceramide sulfotransferase: GAL3ST1 (144229475).
(3) New starting compound: 1-Alkyl-2-acylglycerol <=> Galactosyl-1-alkyl-2-acylglycerol. 1-Alkyl-2-acylglycerol + UDP-alpha-D-galactose <=> Galactosyl-1-alkyl-2-acylglycerol + UDP (R10804, EC 2.4.1.47). Catalysed by ceramide galactosyltransferase: UGT8.
(4) Galactosyl-1-alkyl-2-acylglycerol <=> Seminolipid. 3'-Phosphoadenylyl sulfate + Galactosyl-1-alkyl-2-acylglycerol <=> Adenosine 3',5'-bisphosphate + Seminolipid (R10805, EC 2.8.2.11). Catalysed by galactosylceramide sulfotransferase: GAL3ST1.

## Fatty acid biosynthesis, initiation (module M00082, complete in this genome)
(1) Acetyl-CoA <=> Malonyl-CoA. ATP + Acetyl-CoA + HCO3- <=> ADP + Orthophosphate + Malonyl-CoA (R00742, EC 6.4.1.2). Catalysed by acetyl-CoA carboxylase / biotin carboxylase 2: ACACB (144233159); acetyl-CoA carboxylase / biotin carboxylase 1: ACACA (144216264).
(2) Malonyl-CoA <=> Malonyl-[acyl-carrier protein]. Malonyl-CoA + Acyl-carrier protein <=> CoA + Malonyl-[acyl-carrier protein] (R01626, EC 2.3.1.85). Catalysed by fatty acid synthase, animal type: FASN.
(3) From the substrate of step 1: Acetyl-CoA <=> Acetyl-[acyl-carrier protein]. Acetyl-CoA + Acyl-carrier protein <=> CoA + Acetyl-[acyl-carrier protein] (R01624, EC 2.3.1.85). Catalysed by fatty acid synthase, animal type: FASN.
(4) Acetyl-[acyl-carrier protein] + Malonyl-[acyl-carrier protein] <=> Acetoacetyl-[acp]. Reaction R04355 (FASN, OXSM), as in step 1 of module M00083.

## Triacylglycerol biosynthesis (module M00089, complete in this genome)
(1) sn-Glycerol 3-phosphate <=> 1-Acyl-sn-glycerol 3-phosphate. sn-Glycerol 3-phosphate + Acyl-CoA <=> 1-Acyl-sn-glycerol 3-phosphate + CoA (R00851, EC 2.3.1.15). Catalysed by glycerol-3-phosphate O-acyltransferase 1/2: GPAT2 (144239384), GPAM (144244229).
(2) 1-Acyl-sn-glycerol 3-phosphate <=> Phosphatidate. Phosphatidate + CoA <=> 1-Acyl-sn-glycerol 3-phosphate + Acyl-CoA (R02241, EC 2.3.1.51). Catalysed by lysocardiolipin and lysophospholipid acyltransferase: LCLAT1 (144239882); lysophosphatidic acid acyltransferase / lysophosphatidylinositol acyltransferase: AGPAT4 (144224190), AGPAT3 (144224454); lysophosphatidiate acyltransferase: AGPAT5 (144216778).
(3) Phosphatidate <=> 1,2-Diacyl-sn-glycerol. Phosphatidate + H2O <=> 1,2-Diacyl-sn-glycerol + Orthophosphate (R02239, EC 3.1.3.4). Catalysed by phospholipid phosphatase: PLPP2 (144228732), PLPP3 (144228846), PLPP1 (144239022); phosphatidate phosphatase LPIN: LPIN1 (144220629), LPIN2 (144243045), LPIN3 (144243717).
(4) 1,2-Diacyl-sn-glycerol <=> Triacylglycerol. Triacylglycerol + CoA <=> 1,2-Diacyl-sn-glycerol + Acyl-CoA (R02251, EC 2.3.1.20). Catalysed by diacylglycerol O-acyltransferase 1: DGAT1 (144226661); diacylglycerol O-acyltransferase 2: DGAT2 (144241735).

## UDP-GlcNAc biosynthesis, eukaryotes, Fru-6P => UDP-GlcNAc (module M00892, complete in this genome)
(1) D-Fructose 6-phosphate <=> D-Glucosamine 6-phosphate. L-Glutamine + D-Fructose 6-phosphate <=> L-Glutamate + D-Glucosamine 6-phosphate (R00768, EC 2.6.1.16). Catalysed by glutamine---fructose-6-phosphate transaminase (isomerizing): GFPT2 (144216829), GFPT1 (144233450).
(2) D-Glucosamine 6-phosphate <=> N-Acetyl-D-glucosamine 6-phosphate. Acetyl-CoA + D-Glucosamine 6-phosphate <=> CoA + N-Acetyl-D-glucosamine 6-phosphate (R02058, EC 2.3.1.4). Catalysed by glucosamine-phosphate N-acetyltransferase: GNPNAT1 (144234825).
(3) N-Acetyl-D-glucosamine 6-phosphate <=> N-Acetyl-alpha-D-glucosamine 1-phosphate (R08193, EC 5.4.2.3). Catalysed by phosphoacetylglucosamine mutase: PGM3 (144220149).
(4) N-Acetyl-alpha-D-glucosamine 1-phosphate <=> UDP-N-acetyl-alpha-D-glucosamine. UTP + N-Acetyl-alpha-D-glucosamine 1-phosphate <=> Diphosphate + UDP-N-acetyl-alpha-D-glucosamine (R00416, EC 2.7.7.23). Catalysed by UDP-N-acetylglucosamine/UDP-N-acetylgalactosamine diphosphorylase: UAP1 (144228239), UAP1L1 (144237366).

## beta-Oxidation, peroxisome, tri/dihydroxycholestanoyl-CoA => choloyl/chenodeoxycholoyl-CoA (module M00862, complete in this genome)
(1) (25S)-3alpha,7alpha,12alpha-Trihydroxy-5beta-cholestan-26-oyl-CoA <=> (24E)-3alpha,7alpha,12alpha-Trihydroxy-5beta-cholest-24-enoyl-CoA. (25S)-3alpha,7alpha,12alpha-Trihydroxy-5beta-cholestan-26-oyl-CoA + Acceptor <=> (24E)-3alpha,7alpha,12alpha-Trihydroxy-5beta-cholest-24-enoyl-CoA + Reduced acceptor (R08735, EC 1.17.99.3). Catalysed by 3alpha,7alpha,12alpha-trihydroxy-5beta-cholestanoyl-CoA 24-hydroxylase: ACOX2 (144242006).
(2) (24E)-3alpha,7alpha,12alpha-Trihydroxy-5beta-cholest-24-enoyl-CoA <=> (24R,25R)-3alpha,7alpha,12alpha,24-Tetrahydroxy-5beta-cholestanoyl-CoA. Reaction R04813.
(3) (24R,25R)-3alpha,7alpha,12alpha,24-Tetrahydroxy-5beta-cholestanoyl-CoA <=> 3alpha,7alpha,12alpha-Trihydroxy-5beta-24-oxocholestanoyl-CoA. Reaction R04812.
(4) 3alpha,7alpha,12alpha-Trihydroxy-5beta-24-oxocholestanoyl-CoA <=> Choloyl-CoA. Propanoyl-CoA + Choloyl-CoA <=> CoA + 3alpha,7alpha,12alpha-Trihydroxy-5beta-24-oxocholestanoyl-CoA (R03719, EC 2.3.1.176). Catalysed by sterol carrier protein 2: SCP2 (144244454).
(5) New starting compound: (25S)-3alpha,7alpha-Dihydroxy-5beta-cholestanoyl-CoA <=> (24E)-3alpha,7alpha-Dihydroxy-5beta-cholest-24-enoyl-CoA. (25S)-3alpha,7alpha-Dihydroxy-5beta-cholestanoyl-CoA + Acceptor <=> (24E)-3alpha,7alpha-Dihydroxy-5beta-cholest-24-enoyl-CoA + Reduced acceptor (R08740, EC 1.17.99.3). Catalysed by 3alpha,7alpha,12alpha-trihydroxy-5beta-cholestanoyl-CoA 24-hydroxylase: ACOX2.
(6) (24E)-3alpha,7alpha-Dihydroxy-5beta-cholest-24-enoyl-CoA <=> (24R,25R)-3alpha,7alpha,24-Trihydroxy-5beta-cholestanoyl-CoA. Reaction R04809.
(7) (24R,25R)-3alpha,7alpha,24-Trihydroxy-5beta-cholestanoyl-CoA <=> 3alpha,7alpha-Dihydroxy-5beta-24-oxocholestanoyl-CoA. Reaction R04810.
(8) 3alpha,7alpha-Dihydroxy-5beta-24-oxocholestanoyl-CoA <=> Chenodeoxycholoyl-CoA. Propanoyl-CoA + Chenodeoxycholoyl-CoA <=> CoA + 3alpha,7alpha-Dihydroxy-5beta-24-oxocholestanoyl-CoA (R04811, EC 2.3.1.176). Catalysed by sterol carrier protein 2: SCP2.

## Proline metabolism (module M00972, complete in this genome)
(1) L-Ornithine <=> L-Glutamate 5-semialdehyde. L-Ornithine + 2-Oxoglutarate <=> L-Glutamate 5-semialdehyde + L-Glutamate (R00667, EC 2.6.1.13). Catalysed by ornithine--oxo-acid transaminase: OAT (144230648).
(2) L-Glutamate 5-semialdehyde <=> (S)-1-Pyrroline-5-carboxylate. L-Glutamate 5-semialdehyde <=> (S)-1-Pyrroline-5-carboxylate + H2O (R03314). Non-enzymatic.
(3) (S)-1-Pyrroline-5-carboxylate <=> L-Proline. L-Proline + NAD+ <=> (S)-1-Pyrroline-5-carboxylate + NADH + H+ (R01248, EC 1.5.1.2). Catalysed by pyrroline-5-carboxylate reductase: PYCR1 (144225739), PYCR3 (144226722), PYCR2 (144244520). Alternatively: L-Proline + NADP+ <=> (S)-1-Pyrroline-5-carboxylate + NADPH + H+ (R01251, EC 1.5.1.2). Catalysed by pyrroline-5-carboxylate reductase: PYCR1, PYCR3, PYCR2.
(4) L-Proline <=> (S)-1-Pyrroline-5-carboxylate. L-Proline + Quinone <=> (S)-1-Pyrroline-5-carboxylate + Hydroquinone (R01253, EC 1.5.5.2). Catalysed by proline dehydrogenase: PRODH (144216475).

## GPI-anchor remodeling (module M00983, complete in this genome)
(1) C22970 <=> C22971. C22970 + H2O <=> C22971 + Hexadecanoic acid (R13398, EC 3.-.-.-). Catalysed by GPI inositol-deacylase: PGAP1 (144216431).
(2) C22971 <=> C22963. C22971 + H2O <=> C22963 + Ethanolamine phosphate (R13399, EC 3.1.-.-). Catalysed by ethanolamine phosphate phosphodiesterase: MPPE1 (144243057).
(3) C22963 <=> C22964. C22963 + H2O <=> C22964 + Unsaturated fatty acid (R13394, EC 3.1.1.-). Catalysed by post-GPI attachment to proteins factor 3: PGAP3 (144243983).
(4) C22964 <=> C22965. C22964 + Stearoyl-CoA <=> C22965 + CoA (R13396, EC 2.3.1.-). Catalysed by post-GPI attachment to proteins factor 2: PGAP2 (144230010).

## C21-Steroid hormone biosynthesis, progesterone => cortisol/cortisone (module M00109, complete in this genome)
(1) Progesterone <=> 17alpha-Hydroxyprogesterone. Reaction R02211.
(2) 17alpha-Hydroxyprogesterone <=> 11-Deoxycortisol. 17alpha-Hydroxyprogesterone + [Reduced NADPH---hemoprotein reductase] + Oxygen <=> 11-Deoxycortisol + [Oxidized NADPH---hemoprotein reductase] + H2O (R03326, EC 1.14.14.16). Catalysed by steroid 21-monooxygenase: CYP21A2 (144229005).
(3) 11-Deoxycortisol <=> Cortisol. 11-Deoxycortisol + 2 Reduced ferredoxin + Oxygen + 2 H+ <=> Cortisol + 2 Oxidized ferredoxin + H2O (R02843, EC 1.14.15.4). Catalysed by steroid 11beta-monooxygenase: 144226680.
(4) Cortisol <=> Cortisone. Cortisol + NADP+ <=> Cortisone + NADPH + H+ (R02836, EC 1.1.1.146). Catalysed by corticosteroid 11-beta-dehydrogenase isozyme 1: HSD11B1 (144230832), HSD11B1L (144244321).

## Serine biosynthesis, glycerate-3P => serine (module M00020, complete in this genome)
(1) 3-Phospho-D-glycerate <=> 3-Phosphonooxypyruvate. 3-Phospho-D-glycerate + NAD+ <=> 3-Phosphonooxypyruvate + NADH + H+ (R01513, EC 1.1.1.95). Catalysed by D-3-phosphoglycerate dehydrogenase / 2-oxoglutarate reductase: PHGDH (144234282).
(2) 3-Phosphonooxypyruvate <=> O-Phospho-L-serine. O-Phospho-L-serine + 2-Oxoglutarate <=> 3-Phosphonooxypyruvate + L-Glutamate (R04173, EC 2.6.1.52). Catalysed by phosphoserine aminotransferase: 144227667.
(3) O-Phospho-L-serine <=> L-Serine. O-Phospho-L-serine + H2O <=> L-Serine + Orthophosphate (R00582, EC 3.1.3.3). Catalysed by phosphoserine phosphatase: PSPH (144242803).

## GABA (gamma-Aminobutyrate) shunt (module M00027, complete in this genome)
(1) L-Glutamate <=> 4-Aminobutanoate. L-Glutamate <=> 4-Aminobutanoate + CO2 (R00261, EC 4.1.1.15). Catalysed by glutamate decarboxylase: GAD1 (144220774), GAD2 (144238596), 144242587.
(2) 4-Aminobutanoate <=> Succinate semialdehyde. 4-Aminobutanoate + 2-Oxoglutarate <=> Succinate semialdehyde + L-Glutamate (R01648, EC 2.6.1.19). Catalysed by 4-aminobutyrate aminotransferase / (S)-3-amino-2-methylpropionate transaminase: ABAT (144239210).
(3) Succinate semialdehyde <=> Succinate. Succinate semialdehyde + NAD+ + H2O <=> Succinate + NADH + H+ (R00713, EC 1.2.1.24). Catalysed by succinate-semialdehyde dehydrogenase: ALDH5A1 (144235950).

## C10-C20 isoprenoid biosynthesis, non-plant eukaryotes (module M00367, complete in this genome)
(1) Dimethylallyl diphosphate + Isopentenyl diphosphate <=> Geranyl diphosphate. Dimethylallyl diphosphate + Isopentenyl diphosphate <=> Diphosphate + Geranyl diphosphate (R01658, EC 2.5.1.1). Catalysed by farnesyl diphosphate synthase: FDPS (144231638); geranylgeranyl diphosphate synthase, type III: GGPS1 (144221257).
(2) Geranyl diphosphate + Isopentenyl diphosphate <=> trans,trans-Farnesyl diphosphate. Geranyl diphosphate + Isopentenyl diphosphate <=> Diphosphate + trans,trans-Farnesyl diphosphate (R02003, EC 2.5.1.10). Catalysed by farnesyl diphosphate synthase: FDPS; geranylgeranyl diphosphate synthase, type III: GGPS1.
(3) trans,trans-Farnesyl diphosphate + Isopentenyl diphosphate <=> Geranylgeranyl diphosphate. trans,trans-Farnesyl diphosphate + Isopentenyl diphosphate <=> Diphosphate + Geranylgeranyl diphosphate (R02061, EC 2.5.1.29). Catalysed by geranylgeranyl diphosphate synthase, type III: GGPS1.

## Adenine ribonucleotide biosynthesis, IMP => ADP,ATP (module M00049, complete in this genome)
(1) IMP <=> N6-(1,2-Dicarboxyethyl)-AMP. GTP + IMP + L-Aspartate <=> GDP + Orthophosphate + N6-(1,2-Dicarboxyethyl)-AMP (R01135, EC 6.3.4.4). Catalysed by adenylosuccinate synthase: ADSS2 (144229728), ADSS1 (144241874).
(2) N6-(1,2-Dicarboxyethyl)-AMP <=> AMP. N6-(1,2-Dicarboxyethyl)-AMP <=> Fumarate + AMP (R01083, EC 4.3.2.2). Catalysed by adenylosuccinate lyase: ADSL.
(3) AMP => ADP. ATP + AMP <=> 2 ADP (R00127, EC 2.7.4.3). Catalysed by adenylate kinase: AK6 (144239510). Alternatively: Nucleoside triphosphate + AMP <=> NDP + ADP (R00333, EC 2.7.4.10). Catalysed by nucleoside-triphosphate--adenylate kinase: AK3 (144227713).
(4) ADP <=> ATP. Reaction R00331.

## Inositol phosphate metabolism, Ins(1,3,4)P3 => phytate (module M00132, complete in this genome)
(1) 1D-myo-Inositol 1,3,4-trisphosphate <=> 1D-myo-Inositol 1,3,4,6-tetrakisphosphate. ATP + 1D-myo-Inositol 1,3,4-trisphosphate <=> ADP + 1D-myo-Inositol 1,3,4,6-tetrakisphosphate (R03429, EC 2.7.1.159). Catalysed by inositol-1,3,4-trisphosphate 5/6-kinase / inositol-tetrakisphosphate 1-kinase: ITPK1 (144245500).
(2) 1D-myo-Inositol 1,3,4,6-tetrakisphosphate <=> 1D-myo-Inositol 1,3,4,5,6-pentakisphosphate. ATP + 1D-myo-Inositol 1,3,4,6-tetrakisphosphate <=> ADP + 1D-myo-Inositol 1,3,4,5,6-pentakisphosphate (R03478, EC 2.7.1.140). Catalysed by inositol-polyphosphate multikinase: IPMK (144232402).
(3) 1D-myo-Inositol 1,3,4,5,6-pentakisphosphate <=> Phytic acid. Phytic acid + ADP <=> 1D-myo-Inositol 1,3,4,5,6-pentakisphosphate + ATP (R05202, EC 2.7.1.158). Catalysed by inositol-pentakisphosphate 2-kinase: IPPK (144239792).

## Glycosaminoglycan biosynthesis, chondroitin sulfate backbone (module M00058, complete in this genome)
(1) (Gal)2 (GlcA)1 (Xyl)1 (Ser)1 <=> (Gal)2 (GalNAc)1 (GlcA)1 (Xyl)1 (Ser)1. UDP-N-acetyl-D-galactosamine + G00157 <=> UDP + G00158 (R05929, EC 2.4.1.174). Catalysed by chondroitin sulfate N-acetylgalactosaminyltransferase 1/2: CSGALNACT1 (144239092), CSGALNACT2 (144244717).
(2) (Gal)2 (GalNAc)1 (GlcA)1 (Xyl)1 (Ser)1 <=> (Gal)2 (GalNAc)1 (GlcA)2 (Xyl)1 (Ser)1. UDP-D-glucuronate + G00158 <=> UDP + G00159 (R05931, EC 2.4.1.226). Catalysed by chondroitin polymerizing factor: CHPF (144218684); chondroitin polymerizing factor 2: CHPF2 (144229156); chondroitin sulfate synthase: CHSY1 (144230184), CHSY3 (144235313).
(3) (Gal)2 (GalNAc)1 (GlcA)2 (Xyl)1 (Ser)1 <=> (Gal)2 (GalNAc)2 (GlcA)2 (Xyl)1 (Ser)1. UDP-N-acetyl-D-galactosamine + G00159 <=> UDP + G00160 (R05932, EC 2.4.1.175). Catalysed by chondroitin polymerizing factor: CHPF; chondroitin sulfate synthase: CHSY1, CHSY3.

## Glycosaminoglycan biosynthesis, heparan sulfate backbone (module M00059, complete in this genome)
(1) (Gal)2 (GlcA)1 (Xyl)1 (Ser)1 <=> (Gal)2 (GlcA)1 (GlcNAc)1 (Xyl)1 (Ser)1. UDP-N-acetyl-D-glucosamine + G00157 <=> UDP + G00162 (R05930, EC 2.4.1.223). Catalysed by alpha-1,4-N-acetylglucosaminyltransferase EXTL2: EXTL2 (144216684).
(2) (Gal)2 (GlcA)1 (GlcNAc)1 (Xyl)1 (Ser)1 <=> (Gal)2 (GlcA)2 (GlcNAc)1 (Xyl)1 (Ser)1. UDP-D-glucuronate + G00162 <=> UDP + G00163 (R05935, EC 2.4.1.225). Catalysed by glucuronyl/N-acetylglucosaminyl transferase EXT1: EXT1 (144243775); glucuronyl/N-acetylglucosaminyl transferase EXT2: EXT2 (144234183).
(3) (Gal)2 (GlcA)2 (GlcNAc)1 (Xyl)1 (Ser)1 <=> (Gal)2 (GlcA)2 (GlcNAc)2 (Xyl)1 (Ser)1. UDP-N-acetyl-D-glucosamine + G00163 <=> UDP + G00164 (R05936, EC 2.4.1.224). Catalysed by alpha-1,4-N-acetylglucosaminyltransferase EXTL1: EXTL1 (144241177).

## Proline biosynthesis, glutamate => proline (module M00015, complete in this genome)
(1) L-Glutamate <=> L-Glutamyl 5-phosphate. ATP + L-Glutamate <=> ADP + L-Glutamyl 5-phosphate (R00239, EC 2.7.2.11). Catalysed by delta-1-pyrroline-5-carboxylate synthetase: ALDH18A1 (144244242).
(2) L-Glutamyl 5-phosphate <=> L-Glutamate 5-semialdehyde. L-Glutamate 5-semialdehyde + Orthophosphate + NADP+ <=> L-Glutamyl 5-phosphate + NADPH + H+ (R03313, EC 1.2.1.41). Catalysed by delta-1-pyrroline-5-carboxylate synthetase: ALDH18A1.
(3) L-Glutamate 5-semialdehyde <=> (S)-1-Pyrroline-5-carboxylate. L-Glutamate 5-semialdehyde <=> (S)-1-Pyrroline-5-carboxylate + H2O (R03314). Non-enzymatic.
(4) (S)-1-Pyrroline-5-carboxylate <=> L-Proline. Reaction R01251 (PYCR1, PYCR3, PYCR2), as in step 3 of module M00972.

## Acylglycerol degradation (module M00098, complete in this genome)
(1) Triacylglycerol <=> 1,2-Diacyl-sn-glycerol. Triacylglycerol + H2O <=> 1,2-Diacyl-sn-glycerol + Fatty acid (R02250, EC 3.1.1.3). Catalysed by bile salt-stimulated lipase: CEL (144235070); patatin-like phospholipase domain-containing protein 3: PNPLA3 (144226462); pancreatic triacylglycerol lipase: PNLIP (144244235); pancreatic lipase-related protein 1: PNLIPRP1 (144244243); pancreatic lipase-related protein 2: 144244239; pancreatic lipase-related protein 3: PNLIPRP3 (144244266); patatin-like phospholipase domain-containing protein 2: PNPLA2 (144239345); endothelial lipase: LIPG (144242681).
(2) 1,2-Diacyl-sn-glycerol <=> 1-Acylglycerol. 1,2-Diacyl-sn-glycerol + H2O <=> 1-Acylglycerol + Fatty acid (R02687, EC 3.1.1.3). Catalysed by bile salt-stimulated lipase: CEL; patatin-like phospholipase domain-containing protein 3: PNPLA3; pancreatic triacylglycerol lipase: PNLIP; pancreatic lipase-related protein 1: PNLIPRP1; pancreatic lipase-related protein 2: 144244239; pancreatic lipase-related protein 3: PNLIPRP3; patatin-like phospholipase domain-containing protein 2: PNPLA2; endothelial lipase: LIPG.
(3) 1-Acylglycerol <=> Glycerol. 1-Acylglycerol + H2O <=> Glycerol + Fatty acid (R01351, EC 3.1.1.23). Catalysed by acylglycerol lipase: MGLL (144233829); abhydrolase domain-containing protein 16A: ABHD16A (144228978).

## UDP-Glc biosynthesis, Glc => UDP-Glc (module M00549, complete in this genome)
(1) alpha-D-Glucose <=> alpha-D-Glucose 6-phosphate. Reaction R01786 (HK3, HK2, 144243456, HK1, GCK), as in step 1 of module M00001.
(2) alpha-D-Glucose 6-phosphate <=> D-Glucose 1-phosphate. D-Glucose 1-phosphate <=> alpha-D-Glucose 6-phosphate (R00959, EC 5.4.2.2). Catalysed by phosphoglucomutase: PGM1 (144233293); phosphoglucomutase / phosphopentomutase: PGM2 (144227329).
(3) D-Glucose 1-phosphate <=> UDP-glucose. UTP + D-Glucose 1-phosphate <=> Diphosphate + UDP-glucose (R00289, EC 2.7.7.9). Catalysed by UTP--glucose-1-phosphate uridylyltransferase: UGP2 (144233477).

## Betaine biosynthesis, choline => betaine (module M00555, complete in this genome)
(1) Choline <=> Betaine aldehyde. Choline + Acceptor <=> Betaine aldehyde + Reduced acceptor (R01025, EC 1.1.99.1). Catalysed by choline dehydrogenase: CHDH (144219443).
(2) Betaine aldehyde <=> Betaine. Betaine aldehyde + NAD+ + H2O <=> Betaine + NADH + 2 H+ (R02565, EC 1.2.1.8). Catalysed by aldehyde dehydrogenase family 7 member A1: ALDH7A1. Alternatively: Betaine aldehyde + NADP+ + H2O <=> Betaine + NADPH + 2 H+ (R02566, EC 1.2.1.8). Catalysed by aldehyde dehydrogenase family 7 member A1: ALDH7A1.

## Glycosphingolipid biosynthesis, ganglio series, LacCer => GT3 (module M00069, complete in this genome)
(1) Lactosylceramide <=> GM3. CMP-N-acetylneuraminate + Lactosylceramide <=> CMP + GM3 (R05937, EC 2.4.3.9). Catalysed by lactosylceramide alpha-2,3-sialyltransferase (sialyltransferase 9): ST3GAL5 (144233663).
(2) GM3 <=> GD3. CMP-N-acetylneuraminate + GM3 <=> CMP + GD3 (R05940, EC 2.4.3.8). Catalysed by alpha-N-acetylneuraminate alpha-2,8-sialyltransferase (sialyltransferase 8A): ST8SIA1 (144240257).
(3) GD3 <=> GT3. CMP-N-acetylneuraminate + GD3 <=> CMP + GT3 (R05947, EC 2.4.3.8). Catalysed by alpha-N-acetyl-neuraminate alpha-2,8-sialyltransferase (sialyltransferase 8E): ST8SIA5 (144242657); alpha-N-acetylneuraminate alpha-2,8-sialyltransferase (sialyltransferase 8A): ST8SIA1.

## Keratan sulfate degradation (module M00079, complete in this genome)
(1) Keratan sulfate <=> (Gal)2 (GlcNAc)2 (S)3. Reaction R07805.
(2) (Gal)2 (GlcNAc)2 (S)3 <=> (Gal)2 (GlcNAc)2 (S)2. G01945 + H2O <=> G01977 + Sulfate (R07806, EC 3.1.6.4). Catalysed by N-acetylgalactosamine-6-sulfatase: GALNS (144223395).
(3) (Gal)2 (GlcNAc)2 (S)2 <=> (Gal)1 (GlcNAc)2 (S)2. G01977 + H2O <=> G13073 + D-Galactose (R07807, EC 3.2.1.23). Catalysed by beta-galactosidase: GLB1 (144223662).
(4) (Gal)1 (GlcNAc)2 (S)2 <=> (Gal)1 (GlcNAc)2 (S)1. G13073 + H2O <=> G13074 + Sulfate (R07808, EC 3.1.6.14). Catalysed by N-acetylglucosamine-6-sulfatase: GNS.
(5) (Gal)1 (GlcNAc)2 (S)1 <=> (Gal)1 (GlcNAc)1 (S)1. Reaction R07809.

## Phosphatidylcholine (PC) biosynthesis, choline => PC (module M00090, complete in this genome)
(1) Choline <=> Choline phosphate. ATP + Choline <=> ADP + Choline phosphate (R01021, EC 2.7.1.32). Catalysed by choline/ethanolamine kinase: CHKB (144226623), CHKA (144233567).
(2) Choline phosphate <=> CDP-choline. CTP + Choline phosphate <=> Diphosphate + CDP-choline (R01890, EC 2.7.7.15). Catalysed by choline-phosphate cytidylyltransferase: PCYT1A (144234361), PCYT1B (144240688).
(3) CDP-choline <=> Phosphatidylcholine. CDP-choline + 1,2-Diacyl-sn-glycerol <=> CMP + Phosphatidylcholine (R01321, EC 2.7.8.2). Catalysed by choline/ethanolamine phosphotransferase: CEPT1 (144244849).

## Phosphatidylethanolamine (PE) biosynthesis, ethanolamine => PE (module M00092, complete in this genome)
(1) Ethanolamine <=> Ethanolamine phosphate. ATP + Ethanolamine <=> ADP + Ethanolamine phosphate (R01468, EC 2.7.1.82). Catalysed by ethanolamine kinase: ETNK2 (144238191), ETNK1 (144240275); choline/ethanolamine kinase: CHKB, CHKA.
(2) Ethanolamine phosphate <=> CDP-ethanolamine. CTP + Ethanolamine phosphate <=> Diphosphate + CDP-ethanolamine (R02038, EC 2.7.7.14). Catalysed by ethanolamine-phosphate cytidylyltransferase: PCYT2 (144225370).
(3) CDP-ethanolamine <=> Phosphatidylethanolamine. CDP-ethanolamine + 1,2-Diacyl-sn-glycerol <=> CMP + Phosphatidylethanolamine (R02057, EC 2.7.8.1). Catalysed by choline/ethanolamine phosphotransferase: CEPT1.

## Pyrimidine deoxyribonucleotide biosynthesis, UDP => dTTP (module M00938, complete in this genome)
(1) UDP <=> dUDP. dUDP + Thioredoxin disulfide + H2O <=> Thioredoxin + UDP (R02018, EC 1.17.4.1). Catalysed by ribonucleoside-diphosphate reductase subunit M1: RRM1 (144230009); ribonucleoside-diphosphate reductase subunit M2: RRM2B (144218338), RRM2 (144220678).
(2) dUDP <=> dUTP. Reaction R02331.
(3) dUTP <=> dUMP. dUTP + H2O <=> dUMP + Diphosphate (R02100, EC 3.6.1.23). Catalysed by dUTP diphosphatase: 144226700, DUT (144231862).
(4) dUMP <=> dTMP. Reaction R02101 or R06613.
(5) dTMP <=> dTDP. ATP + dTMP <=> ADP + dTDP (R02094, EC 2.7.4.9). Catalysed by dTMP kinase: DTYMK (144225930).
(6) dTDP <=> dTTP. Reaction R02093.

## Betaine metabolism, animals, betaine => glycine (module M00974, complete in this genome)
(1) Betaine <=> N,N-Dimethylglycine. Betaine + L-Homocysteine <=> N,N-Dimethylglycine + L-Methionine (R02821, EC 2.1.1.5). Catalysed by betaine-homocysteine S-methyltransferase: BHMT (144228090).
(2) N,N-Dimethylglycine <=> Sarcosine. N,N-Dimethylglycine + Tetrahydrofolate + Electron-transferring flavoprotein <=> Sarcosine + 5,10-Methylenetetrahydrofolate + Reduced electron-transferring flavoprotein (R01565, EC 1.5.8.4). Catalysed by dimethylglycine dehydrogenase: DMGDH (144228055).
(3) Sarcosine <=> Glycine. Sarcosine + Tetrahydrofolate + Electron-transferring flavoprotein <=> Glycine + 5,10-Methylenetetrahydrofolate + Reduced electron-transferring flavoprotein (R00611, EC 1.5.8.3). Catalysed by sarcosine dehydrogenase: SARDH (144240340).

## GDP-Man biosynthesis, Man => GDP-Man (module M01015, complete in this genome)
(1) D-Mannose <=> D-Mannose 6-phosphate. ATP + D-Mannose <=> ADP + D-Mannose 6-phosphate (R01326, EC 2.7.1.1). Catalysed by hexokinase: HK3, HK2, 144243456, HK1.
(2) D-Mannose 6-phosphate <=> D-Mannose 1-phosphate (R01818, EC 5.4.2.8). Catalysed by phosphomannomutase: PMM1 (144226543), PMM2 (144239254).
(3) D-Mannose 1-phosphate <=> GDP-mannose. GTP + D-Mannose 1-phosphate <=> Diphosphate + GDP-mannose (R00885, EC 2.7.7.13). Catalysed by mannose-1-phosphate guanylyltransferase: GMPPA (144218667), GMPPB (144242316).

## C19-Steroid hormone biosynthesis, pregnenolone => testosterone => dihydrotestosterone (module M00976, complete in this genome)
(1) Pregnenolone <=> 17alpha-Hydroxypregnenolone. Reaction R03783.
(2) 17alpha-Hydroxypregnenolone <=> Dehydroepiandrosterone. Reaction R08517.
(3) Dehydroepiandrosterone <=> Androstenedione. Reaction R01837.
(4) Androstenedione <=> Testosterone. Testosterone + NAD+ <=> Androstenedione + NADH + H+ (R01836, EC 1.1.1.239, 1.1.1.51). Catalysed by aldo-keto reductase family 1 member C3: 144226934; 17beta-estradiol 17-dehydrogenase / 3alpha(17beta)-hydroxysteroid dehydrogenase (NAD+): HSD17B2 (144223472); 17beta-estradiol 17-dehydrogenase / 3alpha(17beta)-hydroxysteroid dehydrogenase (NAD+) / 3-oxoacyl-[acyl-carrier protein] reductase alpha subunit: HSD17B8 (144223987). Alternatively: Testosterone + NADP+ <=> Androstenedione + NADPH + H+ (R01838, EC 1.1.1.51). Catalysed by aldo-keto reductase family 1 member C3: 144226934.
(5) Testosterone <=> Dihydrotestosterone. Dihydrotestosterone + NADP+ <=> Testosterone + NADPH + H+ (R02497, EC 1.3.1.22). Catalysed by 3-oxo-5-alpha-steroid 4-dehydrogenase 2: SRD5A2 (144238872); 3-oxo-5-alpha-steroid 4-dehydrogenase 3 / polyprenol reductase: SRD5A3 (144226378).

## Creatine pathway (module M00047, complete in this genome)
(1) L-Arginine <=> Guanidinoacetate. L-Arginine + Glycine <=> L-Ornithine + Guanidinoacetate (R00565, EC 2.1.4.1). Catalysed by glycine amidinotransferase: GATM (144231874).
(2) Guanidinoacetate <=> Creatine. S-Adenosyl-L-methionine + Guanidinoacetate <=> S-Adenosyl-L-homocysteine + Creatine (R01883, EC 2.1.1.2). Catalysed by guanidinoacetate N-methyltransferase: GAMT (144228755).
(3) Creatine <=> Phosphocreatine. Reaction R01881.
(4) Phosphocreatine <=> Creatinine. Phosphocreatine <=> Creatinine + Orthophosphate (R07420). Non-enzymatic.

## Glutathione biosynthesis, glutamate => glutathione (module M00118, complete in this genome)
(1) L-Glutamate <=> gamma-L-Glutamyl-L-cysteine. ATP + L-Glutamate + L-Cysteine <=> ADP + Orthophosphate + gamma-L-Glutamyl-L-cysteine (R00894, EC 6.3.2.2). Catalysed by glutamate---cysteine ligase catalytic subunit: GCLC (144222394); glutamate---cysteine ligase regulatory subunit: GCLM (144216652).
(2) gamma-L-Glutamyl-L-cysteine <=> Glutathione. ATP + gamma-L-Glutamyl-L-cysteine + Glycine <=> ADP + Orthophosphate + Glutathione (R00497, EC 6.3.2.3). Catalysed by glutathione synthase: GSS (144235716).

## Sphingosine degradation (module M00100, complete in this genome)
(1) Sphingosine <=> Sphingosine 1-phosphate. Sphingosine + ATP <=> Sphingosine 1-phosphate + ADP (R01926, EC 2.7.1.91). Catalysed by sphingosine kinase: SPHK2 (144217472), SPHK1 (144224029).
(2) Sphingosine 1-phosphate <=> Ethanolamine phosphate. Sphingosine 1-phosphate <=> Ethanolamine phosphate + Hexadecenal (R06516, EC 4.1.2.27). Catalysed by sphinganine-1-phosphate aldolase: SGPL1 (144243451).

## Glycosphingolipid biosynthesis, lacto-series, LacCer => Lc4Cer (module M00070, complete in this genome)
(1) Lactosylceramide <=> Lc3Cer. UDP-N-acetyl-D-glucosamine + Lactosylceramide <=> UDP + Lc3Cer (R05971, EC 2.4.1.206). Catalysed by beta-1,3-N-acetylglucosaminyltransferase 5: B3GNT5 (144223643).
(2) Lc3Cer <=> Lc4Cer. UDP-D-galactose + Lc3Cer <=> UDP + Lc4Cer (R06006, EC 2.4.1.86). Catalysed by beta-1,3-galactosyltransferase 1: B3GALT1 (144220865); beta-1,3-galactosyltransferase 2: B3GALT2 (144228275).

## Glycogen degradation, glycogen => glucose-6P (module M00855, complete in this genome)
(1) Starch <=> D-Glucose 1-phosphate. Starch + Orthophosphate <=> Amylose + D-Glucose 1-phosphate (R02111, EC 2.4.1.1). Catalysed by glycogen phosphorylase: PYGM (144227938), PYGB (144228322), PYGL (144229259); glycogen debranching enzyme: AGL (144216628).
(2) D-Glucose 1-phosphate <=> D-Glucose 6-phosphate (R08639, EC 5.4.2.2). Catalysed by phosphoglucomutase: PGM1.

## Lipoic acid biosynthesis, eukaryotes, octanoyl-ACP => dihydrolipoyl-H (module M00882, complete in this genome)
(1) Octanoyl-[acp] <=> [Glycine cleavage system H]-N6-octanoyl-L-lysine. Octanoyl-[acp] + Glycine cleavage system H <=> [Glycine cleavage system H]-N6-octanoyl-L-lysine + Acyl-carrier protein (R12428, EC 2.3.1.181). Catalysed by lipoyl(octanoyl) transferase 2: LIPT2 (144242742).
(2) [Glycine cleavage system H]-N6-octanoyl-L-lysine <=> Dihydrolipoylprotein. [Glycine cleavage system H]-N6-octanoyl-L-lysine + [Fe-S] cluster scaffold protein carrying a [4Fe-4S]2+ cluster + 2 S-Adenosyl-L-methionine + 2 Reduced [2Fe-2S] ferredoxin + 8 H+ <=> Dihydrolipoylprotein + [Fe-S] cluster scaffold protein + 2 Hydrogen sulfide + 4 Fe2+ + 2 L-Methionine + 2 5'-Deoxyadenosine + 2 Oxidized [2Fe-2S] ferredoxin (R12424, EC 2.8.1.8). Catalysed by lipoyl synthase: LIAS (144227316).

## GDP-L-Fuc biosynthesis, GDP-Man => GDP-L-Fuc (module M01016, complete in this genome)
(1) GDP-mannose <=> GDP-4-dehydro-6-deoxy-D-mannose. GDP-mannose <=> GDP-4-dehydro-6-deoxy-D-mannose + H2O (R00888, EC 4.2.1.47). Catalysed by GDPmannose 4,6-dehydratase: GMDS (144236331).
(2) GDP-4-dehydro-6-deoxy-D-mannose <=> GDP-L-fucose. GDP-L-fucose + NADP+ <=> GDP-4-dehydro-6-deoxy-D-mannose + NADPH + H+ (R05692, EC 1.1.1.271). Catalysed by GDP-L-fucose synthase: GFUS (144226721).

## Cholesterol biosynthesis, FPP => cholesterol (module M00101, partly present)
(1) trans,trans-Farnesyl diphosphate <=> Presqualene diphosphate. 2 trans,trans-Farnesyl diphosphate <=> Diphosphate + Presqualene diphosphate (R00702, EC 2.5.1.21). Catalysed by farnesyl-diphosphate farnesyltransferase: FDFT1 (144244383).
(2) Presqualene diphosphate <=> Squalene. Presqualene diphosphate + NADPH + H+ <=> Diphosphate + Squalene + NADP+ (R02872, EC 2.5.1.21). Catalysed by farnesyl-diphosphate farnesyltransferase: FDFT1.
